One subsystem of 1261062.4 (emmamglass/Gardnerella_Pangenome), a genome-scale metabolic model of Gardnerella pickettii JCP8017A: 3 reactions and 6 genes.
The model file names no subsystems; reactions are grouped by the subsystem or pathway that their identifiers have in BiGG, VMH, KEGG or MetaCyc, so a group may be only a fragment of its pathway.
Identifiers like pacd:EGX94_09825 are KEGG genes, often of other species, which seem to stand in for this genome's matching genes.

reaction | equation | compartment | EC | gene rule | PMID
Udp-N-Acetylmuramoyl-L-Alanyl-D-Glutamate:(L)-Meso-2,6-Diaminoheptanedioate Gamma-Ligase (Adp-Forming) | meso-2,6-Diaminopimelate + UDP-N-acetylmuramoyl-L-alanyl-D-glutamate + ATP => UDP-N-acetylmuramoyl-L-alanyl-D-gamma-glutamyl-meso-2-6-diaminopimelate + ADP + Phosphate + H+ | cytosol | 6.3.2.13 | pacd:EGX94_09825 or blo:BL1356 or smur:BWP33_05770 | -
UDP-N-acetylmuramoyl-L-alanyl-D-glutamyl-meso-2,6-diaminopimeloyl-D-alanyl-D-alanine synthetase | ATP + Ala-Ala + UDP-N-acetylmuramoyl-L-alanyl-D-gamma-glutamyl-meso-2-6-diaminopimelate <=> UDP-N-acetylmuramoyl-L-alanyl-D-glutamyl-6-carboxy-L-lysyl-D-alanyl- D-alanine + ADP + Phosphate + H+ | cytosol | 6.3.2.10, 6.3.2.15 | slac:SKTS_14590 or gvh:HMPREF9231_1087 | -
N-Succinyl-LL-2,6-diaminoheptanedioate amidohydrolase | N-Succinyl-L-2,6-diaminopimelate + H2O <=> LL-2,6-Diaminopimelate + Succinate | cytosol | 3.5.1.18 | sgo:SGO_0459 | -

Genes: pacd:EGX94_09825, blo:BL1356, smur:BWP33_05770, slac:SKTS_14590, gvh:HMPREF9231_1087, sgo:SGO_0459

Subsystem: Lysine biosynthesis